Purine metabolism in Rhodococcoides fascians D188
Subsystem of KBase model GCF_001620305.1, a genome-scale metabolic model of Rhodococcoides fascians D188. It holds 53 reactions and 56 genes.
The model file names no subsystems; reactions are grouped by the subsystem or pathway that their identifiers have in BiGG, VMH, KEGG or MetaCyc, so a group may be only a fragment of its pathway.

reaction | equation | compartment | EC | gene rule | PMID
ATP:AMP phosphotransferase | ATP + AMP + H+ ⇌ 2 ADP | cytosol | 2.7.4.3 | A3L23_RS01165 and A3L23_RS00395 | -
1-(5-Phospho-D-ribosyl)-5-amino-4-imidazolecarboxylate carboxy-lyase | H+ + 5'-Phosphoribosyl-4-carboxy-5-aminoimidazole → CO2 + AIR | cytosol | 4.1.1.21 | (A3L23_RS00285 and A3L23_RS00280) or A3L23_RS00285 or A3L23_RS00280 | -
2-(Formamido)-N1-(5-phosphoribosyl)acetamidine cyclo-ligase (ADP-forming) | ATP + 5'-Phosphoribosylformylglycinamidine ⇌ ADP + Phosphate + H+ + AIR | cytosol | 6.3.3.1 | A3L23_RS03885 | -
Allantoate amidinohydrolase | H2O + Allantoate ⇌ Urea + Ureidoglycolate | cytosol | 3.5.3.4 | A3L23_RS12300 | -
Urea amidohydrolase | H2O + 2 H+ + Urea → CO2 + 2 NH3 | cytosol | 3.5.1.5 | (A3L23_RS20725 and A3L23_RS20720) or (A3L23_RS20735 and A3L23_RS20740 and A3L23_RS20730) | -
rxn04457 | 5-Hydroxy-2-oxo-4-ureido-2,5-dihydro-1H-imidazole-5-carboxylate → CO2 + (R)-Allantoin | cytosol | - | - | -
Adenosine ribohydrolase | H2O + Adenosine ⇌ D-Ribose + Adenine | cytosol | 3.2.2.1, 3.2.2.7, 3.2.2.8 | A3L23_RS21230 | -
Xanthosine ribohydrolase | H2O + Xanthosine ⇌ D-Ribose + XAN | cytosol | 3.2.2.1, 3.2.2.8 | A3L23_RS21230 | -
Inosine ribohydrolase | H2O + Inosine ⇌ D-Ribose + HYXN | cytosol | 3.2.2.1, 3.2.2.2, 3.2.2.8 | A3L23_RS21230 | -
Guanosine ribohydrolase | H2O + Guanosine ⇌ D-Ribose + Guanine | cytosol | 3.2.2.1, 3.2.2.8 | A3L23_RS21230 | -
guanosine:phosphate alpha-D-ribosyltransferase | Phosphate + Guanosine ⇌ Guanine + Ribose 1-phosphate | cytosol | 2.4.2.1, 2.4.2.15 | A3L23_RS00560 | -
GMP:diphosphate 5-phospho-alpha-D-ribosyltransferase | PRPP + Guanine → PPi + H+ + GMP | cytosol | 2.4.2.22, 2.4.2.7, 2.4.2.8 | A3L23_RS12365 or A3L23_RS15705 | -
ATP:GMP phosphotransferase | ATP + H+ + GMP ⇌ ADP + GDP | cytosol | 2.7.4.8 | A3L23_RS21570 | -
Deoxyguanosine:orthophosphate ribosyltransferase | Phosphate + Deoxyguanosine ⇌ Guanine + deoxyribose-1-phosphate | cytosol | 2.4.2.1, 2.4.2.4 | A3L23_RS00560 | -
Guanine aminohydrolase | H2O + H+ + Guanine → NH3 + XAN | cytosol | 3.5.4.3 | A3L23_RS14725 and A3L23_RS08065 | -
hypoxanthine:NAD+ oxidoreductase | H2O + NAD + HYXN ⇌ NADH + H+ + XAN | cytosol | 1.17.1.4 | A3L23_RS15635 or A3L23_RS00460 or A3L23_RS00455 or A3L23_RS00460 | -
xanthine:NAD+ oxidoreductase | H2O + NAD + XAN → NADH + H+ + Urate | cytosol | 1.1.1.204, 1.17.1.4 | A3L23_RS15635 or (A3L23_RS00460 and A3L23_RS00455) | -
XMP:pyrophosphate phosphoribosyltransferase | PRPP + XAN → PPi + H+ + XMP | cytosol | 2.4.2.22, 2.4.2.8 | A3L23_RS12365 or A3L23_RS15705 | -
Xanthosine-5'-phosphate:L-glutamine amido-ligase (AMP-forming) | H2O + ATP + L-Glutamine + XMP → PPi + AMP + L-Glutamate + 3 H+ + GMP | cytosol | 6.3.5.2 | A3L23_RS00915 | -
IMP:NAD+ oxidoreductase | H2O + NAD + IMP ⇌ NADH + H+ + XMP | cytosol | 1.1.1.205 | A3L23_RS20640 and A3L23_RS00930 | -
Xanthosine:orthophosphate ribosyltransferase | Phosphate + Xanthosine ⇌ XAN + Ribose 1-phosphate | cytosol | 2.4.2.-, 2.4.2.1 | A3L23_RS00560 | -
inosine:phosphate alpha-D-ribosyltransferase | Phosphate + Inosine ⇌ HYXN + Ribose 1-phosphate | cytosol | 2.4.2.1, 2.4.2.15 | A3L23_RS00560 | -
IMP:diphosphate phospho-D-ribosyltransferase | PRPP + HYXN → PPi + H+ + IMP | cytosol | 2.4.2.8 | A3L23_RS12365 | -
IMP:L-aspartate ligase (GDP-forming) | GTP + L-Aspartate + IMP → Phosphate + GDP + 2 H+ + Adenylosuccinate | cytosol | 6.3.4.4 | A3L23_RS12780 | -
N6-(1,2-dicarboxyethyl)AMP AMP-lyase (fumarate-forming) | Adenylosuccinate ⇌ AMP + Fumarate | cytosol | 4.3.2.2 | A3L23_RS04125 | -
1-(5'-Phosphoribosyl)-5-amino-4-(N-succinocarboxamide)-imidazole AMP-lyase | SAICAR ⇌ H+ + Fumarate + AICAR | cytosol | 4.3.2.2 | A3L23_RS04125 | -
10-Formyltetrahydrofolate:5'-phosphoribosyl-5-amino-4-imidazolecarboxamide formyltransferase | 10-Formyltetrahydrofolate + AICAR ⇌ Tetrahydrofolate + FAICAR | cytosol | 2.1.2.3 | A3L23_RS02990 | -
10-Formyltetrahydrofolate:5'-phosphoribosylglycinamide formyltransferase | 10-Formyltetrahydrofolate + GAR ⇌ H+ + Tetrahydrofolate + N-Formyl-GAR | cytosol | 2.1.2.2 | A3L23_RS08655 and A3L23_RS02995 | -
5'-Phosphoribosylformylglycinamide:L-glutamine amido-ligase (ADP-forming) | H2O + ATP + L-Glutamine + N-Formyl-GAR → ADP + Phosphate + L-Glutamate + H+ + 5'-Phosphoribosylformylglycinamidine | cytosol | 6.3.5.3 | A3L23_RS03960 and A3L23_RS03965 and A3L23_RS03930 | -
IMP 1,2-hydrolase (decyclizing) | H2O + IMP ⇌ FAICAR | cytosol | 2.1.2.3, 3.5.4.10 | A3L23_RS02990 | -
Deoxyinosine:orthophosphate ribosyltransferase | Phosphate + Deoxyinosine ⇌ HYXN + deoxyribose-1-phosphate | cytosol | 2.4.2.1, 2.4.2.4 | A3L23_RS00560 | -
Deoxyadenosine:orthophosphate ribosyltransferase | Phosphate + Deoxyadenosine ⇌ Adenine + deoxyribose-1-phosphate | cytosol | 2.4.2.1 | A3L23_RS00560 | -
AMP:diphosphate phospho-D-ribosyltransferase | PRPP + Adenine → PPi + AMP + H+ | cytosol | 2.4.2.7, 2.4.2.8 | A3L23_RS21755 | -
Adenosine:phosphate alpha-D-ribosyltransferase | Phosphate + Adenosine ⇌ Adenine + Ribose 1-phosphate | cytosol | 2.4.2.1 | A3L23_RS00560 | -
5-phosphoribosylamine:diphosphate phospho-alpha-D-ribosyltransferase (glutamate-amidating) | H2O + L-Glutamine + PRPP → PPi + L-Glutamate + H+ + 5-Phosphoribosylamine | cytosol | 2.4.2.14 | A3L23_RS03910 | -
5-Phospho-D-ribosylamine:glycine ligase (ADP-forming) | ATP + Glycine + 5-Phosphoribosylamine → ADP + Phosphate + H+ + GAR | cytosol | 6.3.4.13 | A3L23_RS04155 | -
ATP:GDP phosphotransferase | ATP + GDP ⇌ ADP + GTP | cytosol | 2.7.4.6 | A3L23_RS18415 | -
ATP:(d)GMP phosphotransferase | ATP + H+ + dGMP ⇌ ADP + dGDP | cytosol | 2.7.4.12, 2.7.4.8 | A3L23_RS21570 | -
ATP:dGDP phosphotransferase | ATP + dGDP ⇌ ADP + dGTP | cytosol | 2.7.4.6 | A3L23_RS18415 | -
dGTP triphosphohydrolase | H2O + dGTP ⇌ Deoxyguanosine + Triphosphate | cytosol | 3.1.5.1 | A3L23_RS18815 | -
1-(5-Phosphoribosyl)-5-amino-4-carboxyimidazole:L-aspartate ligase (ADP-forming) | ATP + L-Aspartate + 5'-Phosphoribosyl-4-carboxy-5-aminoimidazole → ADP + Phosphate + H+ + SAICAR | cytosol | 6.3.2.6 | A3L23_RS04015 | -
ATP:IDP phosphotransferase | ATP + IDP ⇌ ADP + ITP | cytosol | 2.7.4.6 | A3L23_RS18415 | -
ADPribose ribophosphohydrolase | H2O + ADPribose → AMP + 2 H+ + ribose-5-phosphate | cytosol | 3.6.1.-, 3.6.1.13, 3.6.1.21 | A3L23_RS20205 | -
2'-Deoxyadenosine 5'-diphosphate:oxidized-thioredoxin 2'-oxidoreductase | ADP + trdrd → H2O + dADP + trdox | cytosol | 1.17.4.1 | A3L23_RS23600 and A3L23_RS23590 and A3L23_RS23605 | -
ATP:dAMP phosphotransferase | ATP + H+ + dAMP ⇌ ADP + dADP | cytosol | 2.7.4.11, 2.7.4.3 | A3L23_RS01165 and A3L23_RS00395 | -
ATP:dADP phosphotransferase | ATP + dADP ⇌ ADP + dATP | cytosol | 2.7.4.6 | A3L23_RS18415 | -
ATP:sulfate adenylyltransferase | ATP + Sulfate ⇌ PPi + APS | cytosol | 2.7.7.4 | A3L23_RS18680 or A3L23_RS18675 | -
ATP:GTP 3'-diphosphotransferase | ATP + GTP ⇌ AMP + 2 H+ + Guanosine 5'-triphosphate,3'-diphosphate | cytosol | 2.7.6.5 | A3L23_RS21750 or (A3L23_RS17505 and A3L23_RS07940) | -
ATP diphosphate-lyase (cyclizing; 3',5'-cyclic-AMP-forming) | ATP → PPi + H+ + cAMP | cytosol | 4.6.1.1 | (A3L23_RS06965 and A3L23_RS07560 and A3L23_RS04415 and A3L23_RS17585 and A3L23_RS06630 and A3L23_RS16590) or (A3L23_RS06965 and A3L23_RS07560 and A3L23_RS04415 and A3L23_RS17585 and A3L23_RS06630 and A3L23_RS16590) | -
ATP:adenosine 5'-phosphotransferase | ATP + Adenosine ⇌ ADP + AMP + H+ | cytosol | 2.7.1.20, 2.7.1.74 | A3L23_RS19225 | -
2'-Deoxyguanosine 5'-diphosphate:oxidized-thioredoxin 2'-oxidoreductase | GDP + trdrd → H2O + dGDP + trdox | cytosol | 1.17.4.1 | A3L23_RS23600 and A3L23_RS23590 and A3L23_RS23605 | -
Deoxyadenosine aminohydrolase | H2O + H+ + Deoxyadenosine → NH3 + Deoxyinosine | cytosol | 3.5.4.4 | A3L23_RS15585 and A3L23_RS00605 | -
Adenosine aminohydrolase | H2O + H+ + Adenosine → NH3 + Inosine | cytosol | 3.5.4.4 | A3L23_RS15585 and A3L23_RS00605 | -

Genes: A3L23_RS12365, A3L23_RS00560, A3L23_RS04125, A3L23_RS15635, A3L23_RS00460, A3L23_RS00455, A3L23_RS01165, A3L23_RS00395, A3L23_RS00285, A3L23_RS00280, A3L23_RS00915, A3L23_RS12300, A3L23_RS21230, A3L23_RS21755, A3L23_RS03910, A3L23_RS18415, A3L23_RS12780, A3L23_RS18815, A3L23_RS21570, A3L23_RS15705, A3L23_RS04015, A3L23_RS02990, A3L23_RS20205, A3L23_RS04155, A3L23_RS23600, A3L23_RS23590, A3L23_RS23605, A3L23_RS18680, A3L23_RS18675, A3L23_RS21750, A3L23_RS17505, A3L23_RS07940, A3L23_RS06965, A3L23_RS07560, A3L23_RS04415, A3L23_RS17585, A3L23_RS06630, A3L23_RS16590, A3L23_RS20725, A3L23_RS20720, A3L23_RS20735, A3L23_RS20740, A3L23_RS20730, A3L23_RS03885, A3L23_RS20640, A3L23_RS00930, A3L23_RS03960, A3L23_RS03965, A3L23_RS03930, A3L23_RS19225, A3L23_RS14725, A3L23_RS08065, A3L23_RS08655, A3L23_RS02995, A3L23_RS15585, A3L23_RS00605